Arginine and proline metabolism in an organism or community that the file does not name
Subsystem of MEint2729 (celawson87/reverseEcology), a genome-scale metabolic model of an organism or community that the file does not name. It holds 12 reactions and 10 genes.
The model file names no subsystems; reactions are grouped by the subsystem or pathway that their identifiers have in BiGG, VMH, KEGG or MetaCyc, so a group may be only a fragment of its pathway.

1. L-Proline:NAD+ 5-oxidoreductase, EC 1.5.1.2
   NAD + L-Proline <=> NADH + H+ + 1-Pyrroline-5-carboxylate  (cytosol)
   Genes: MEint2729_CDS_2135

2. L-Proline:NADP+ 5-oxidoreductase, EC 1.5.1.2
   NADP + L-Proline <=> NADPH + H+ + 1-Pyrroline-5-carboxylate  (cytosol)
   Genes: MEint2729_CDS_2135

3. N2-Acetyl-L-ornithine:2-oxoglutarate aminotransferase, EC 2.6.1.11
   2-Oxoglutarate + N-Acetylornithine <=> L-Glutamate + 2-Acetamido-5-oxopentanoate  (cytosol)
   Genes: MEint2729_CDS_2475

4. ATP:L-glutamate 5-phosphotransferase, EC 2.7.2.11
   ATP + L-Glutamate + H+ <=> ADP + L-Glutamyl 5-phosphate  (cytosol)
   Genes: MEint2729_CDS_2616

5. Acetyl-CoA:L-glutamate N-acetyltransferase, EC 2.3.1.1
   Acetyl-CoA + L-Glutamate => CoA + H+ + N-Acetyl-L-glutamate  (cytosol)
   Genes: MEint2729_CDS_1819

6. N2-Acetyl-L-ornithine:L-glutamate N-acetyltransferase, EC 2.3.1.35
   L-Glutamate + N-Acetylornithine <=> Ornithine + N-Acetyl-L-glutamate  (cytosol)
   Genes: MEint2729_CDS_1819

7. Carbamoyl-phosphate:L-ornithine carbamoyltransferase, EC 2.1.3.3
   Ornithine + Carbamoylphosphate => Phosphate + 2 H+ + Citrulline  (cytosol)
   Genes: MEint2729_CDS_2474

8. ATP:N-acetyl-L-glutamate 5-phosphotransferase, EC 2.7.2.8
   ATP + H+ + N-Acetyl-L-glutamate <=> ADP + n-acetylglutamyl-phosphate  (cytosol)
   Genes: MEint2729_CDS_2476

9. N-Acetyl-L-glutamate-5-semialdehyde:NADP+ 5-oxidoreductase, EC 1.2.1.38
   NADPH + n-acetylglutamyl-phosphate => NADP + Phosphate + 2-Acetamido-5-oxopentanoate  (cytosol)
   Genes: MEint2729_CDS_2477

10. 4-Guanidinobutanamide amidohydrolase, EC 3.5.1.4
   H2O + 4-Guanidinobutanamide => NH3 + 4-Guanidinobutanoate  (cytosol)
   Genes: MEint2729_CDS_2086

11. 4-Aminobutyraldehyde:NAD+ oxidoreductase, EC 1.2.1.3
   H2O + NADP + 4-Aminobutanal => NADPH + 2 H+ + GABA  (cytosol)
   Genes: MEint2729_CDS_2581 or MEint2729_CDS_3247

12. 4-aminobutanal:NAD+ 1-oxidoreductase, EC 1.2.1.-, 1.2.1.19, 1.2.1.3
   H2O + NAD + 4-Aminobutanal => NADH + 2 H+ + GABA  (cytosol)
   Genes: MEint2729_CDS_2581 or MEint2729_CDS_3247

Genes: MEint2729_CDS_2135, MEint2729_CDS_2475, MEint2729_CDS_2086, MEint2729_CDS_2616, MEint2729_CDS_2581, MEint2729_CDS_3247, MEint2729_CDS_1819, MEint2729_CDS_2477, MEint2729_CDS_2474, MEint2729_CDS_2476